Anaplerotic Reactions in Corynebacterium aurimucosum ATCC 700975
Subsystem of EMBL GEMs Corynebacterium aurimucosum ATCC 700975, a genome-scale metabolic model of Corynebacterium aurimucosum ATCC 700975. It holds 5 reactions and 5 genes.
The model file names no subsystems; reactions are grouped by the subsystem or pathway that their identifiers have in BiGG, VMH, KEGG or MetaCyc, so a group may be only a fragment of its pathway.

1. Isocitrate lyase, EC 4.1.3.1
   Isocitrate → Glyoxylate + Succinate  (cytosol)

2. Inorganic diphosphatase, EC 3.6.1.1
   H2O + Diphosphate → H+ + 2 Phosphate  (cytosol)
   Genes: CAURI_RS11780 or CAURI_RS01615 or CAURI_RS04800

3. Inorganic triphosphatase, EC 3.6.1.25
   H2O + Inorganic triphosphate → H+ + Phosphate + Diphosphate  (cytosol)
   Genes: CAURI_RS01615

4. Phosphoenolpyruvate carboxylase, EC 4.1.1.31
   CO2 + H2O + Phosphoenolpyruvate → H+ + Oxaloacetate + Phosphate  (cytosol)
   Genes: ppc

5. Phosphoenolpyruvate carboxykinase, EC 4.1.1.49
   ATP + Oxaloacetate → ADP + CO2 + Phosphoenolpyruvate  (cytosol)
   Genes: CAURI_RS12335